Glycerolipid metabolism in Lactiplantibacillus plantarum
Subsystem of Lactobacillus plantarum strain RI-208 (Tjmoutinho/Lactobacillus), a genome-scale metabolic model of Lactiplantibacillus plantarum. It holds 3 reactions and 11 genes.
The model file names no subsystems; reactions are grouped by the subsystem or pathway that their identifiers have in BiGG, VMH, KEGG or MetaCyc, so a group may be only a fragment of its pathway.

reaction | equation | compartment | EC | gene rule | PMID
rxn00615_c: ATP:glycerol 3-phosphotransferase | ATP + Glycerol ⇌ ADP + H+ + Glycerol-3-phosphate | cytosol | 2.7.1.30 | 1590_._364_._peg_._2248 or 1590_._364_._peg_._2830 or 1590_._364_._peg_._2862 or 1590_._364_._peg_._2863 or 1590_._364_._peg_._2864 | -
rxn00763_c: Glycerol:NAD+ oxidoreductase | NAD + Glycerol ⇌ NADH + H+ + D-Glyceraldehyde | cytosol | 1.1.1.-, 1.1.1.1, 1.1.1.21 | 1590_._364_._peg_._141 or 1590_._364_._peg_._1651 or 1590_._364_._peg_._1952 or 1590_._364_._peg_._2426 or 1590_._364_._peg_._2817 | -
rxn02235_c: propane-1,3-diol:NAD+ 1-oxidoreductase | NAD + 1,3-Propanediol ⇌ NADH + H+ + 3-Hydroxypropanal | cytosol | 1.1.1.202 | 1590_._364_._peg_._984 or 1590_._364_._peg_._984 | -

Genes: 1590_._364_._peg_._2248, 1590_._364_._peg_._2830, 1590_._364_._peg_._2862, 1590_._364_._peg_._2863, 1590_._364_._peg_._2864, 1590_._364_._peg_._141, 1590_._364_._peg_._1651, 1590_._364_._peg_._1952, 1590_._364_._peg_._2426, 1590_._364_._peg_._2817, 1590_._364_._peg_._984